Efferocytosis - Pseudomonas aeruginosa PAO1-VE13
KEGG pathway paev04148
Organism: Pseudomonas aeruginosa PAO1-VE13 (Prokaryotes > Bacteria > other Gammaproteobacteria > Pseudomonas)
Derived from the reference map by orthology, which does not show that the pathway is active here.
Class: Cellular Processes > Transport and catabolism

[Genes]
N297_4665: hypothetical protein [K01581; EC 4.1.1.17]
petA (N297_4576): ubiquinol-cytochrome c reductase, iron-sulfur subunit [K00411; EC 7.1.1.8]
